Transport, extracellular in an organism or community that the file does not name
Subsystem of SRR9205826.asm1 (Gibbons-Lab/2021_microbiome_course_data), a genome-scale metabolic model of an organism or community that the file does not name. It holds 41 reactions and 31 genes.
The model file names no subsystems; reactions are grouped by the subsystem or pathway that their identifiers have in BiGG, VMH, KEGG or MetaCyc, so a group may be only a fragment of its pathway.

reaction | equation | compartment | EC | gene rule | PMID
ABTt: L arabinitol transport via passive diffusion | L Arabinitol [extracellular space] <-> L Arabinitol [cytosol] | several | - | - | -
ACALDt: Acetaldehyde reversible transport | Acetaldehyde [extracellular space] <-> Acetaldehyde [cytosol] | several | - | none (spontaneous) | -
ALAt2r: L alanine reversible transport via proton symport | L-Alanine [extracellular space] + H+ [extracellular space] -> L-Alanine [cytosol] + H+ [cytosol] | several | - | k141_24_67 | -
ALAt4: Alanine-Sodium symporter | L-Alanine [extracellular space] + Sodium [extracellular space] -> L-Alanine [cytosol] + Sodium [cytosol] | several | - | k141_24_67 or k141_67_290 | -
ASNt4: L-asparagine transport in via sodium symport | L-Asparagine [extracellular space] + Sodium [extracellular space] -> L-Asparagine [cytosol] + Sodium [cytosol] | several | - | k141_67_290 | -
BZt: Benzoate transport (diffusion) | Benzoate [extracellular space] <-> Benzoate [cytosol] | several | - | none (spontaneous) | -
CAATPS | ATP [cytosol] + 2 Calcium [cytosol] + H2O [cytosol] -> ADP [cytosol] + 2 Calcium [extracellular space] + H+ [extracellular space] + Phosphate [cytosol] | several | - | k141_8_67 | -
CO2t: CO2 transporter via diffusion | CO2 [extracellular space] <-> CO2 [cytosol] | several | - | none (spontaneous) | -
DRIBabc: Deoxyribose transport via ABC system | ATP [cytosol] + Deoxyribose [extracellular space] + H2O [cytosol] -> ADP [cytosol] + Deoxyribose [cytosol] + H+ [cytosol] + Phosphate [cytosol] | several | - | k141_67_69 | -
D_LACt2: D lactate transport via proton symport | H+ [extracellular space] + D-Lactate [extracellular space] -> H+ [cytosol] + D-Lactate [cytosol] | several | - | k141_27_1 | -
FE2t: Iron  II  transport | Fe2+ [extracellular space] -> Fe2+ [cytosol] | several | - | k141_107_148 or k141_16_20 or k141_24_62 or k141_67_78 | -
GCALDt: Glycoaldehydye reversible transport | Glycolaldehyde [extracellular space] <-> Glycolaldehyde [cytosol] | several | - | - | -
GLCt2: D-glucose transport in via proton symport | D-Glucose [extracellular space] + H+ [extracellular space] -> D-Glucose [cytosol] + H+ [cytosol] | several | - | k141_20_81 or k141_67_236 | -
GLYALDt: Glyceraldehyde facilitated diffusion | D-Glyceraldehyde [extracellular space] <-> D-Glyceraldehyde [cytosol] | several | - | k141_16_58 | -
GLYCLTt: Glycolate transport via diffusion | Glycolate [extracellular space] <-> Glycolate [cytosol] | several | - | - | -
GLYCLTt2r: Glycolate transport via proton symport, reversible | Glycolate [extracellular space] + H+ [extracellular space] -> Glycolate [cytosol] + H+ [cytosol] | several | - | k141_27_1 | -
GLYCt: Glycerol transport via channel | Glycerol [cytosol] <-> Glycerol [extracellular space] | several | - | k141_16_58 | -
GLYt2r: Glycine reversible transport via proton symport | Glycine [extracellular space] + H+ [extracellular space] -> Glycine [cytosol] + H+ [cytosol] | several | - | k141_24_67 | -
GLYt4: Glycine transport via sodium symport | Glycine [extracellular space] + Sodium [extracellular space] -> Glycine [cytosol] + Sodium [cytosol] | several | - | k141_67_290 | -
GUAt: Guanine transport | Guanine [extracellular space] <-> Guanine [cytosol] | several | - | k141_73_3 | -
H2Ot: H2O transport via diffusion | H2O [extracellular space] <-> H2O [cytosol] | several | - | k141_16_58 or k141_20_81 or k141_97_256 (can also be spontaneous) | -
Kt2r: Potassium reversible transport  via proton symport | H+ [extracellular space] + Potassium [extracellular space] -> H+ [cytosol] + Potassium [cytosol] | several | - | k141_35_16 or (k141_35_16 and k141_52_93) | -
LCTSt: Lactose transport via proton symport | H+ [extracellular space] + Lactose [extracellular space] -> H+ [cytosol] + Lactose [cytosol] | several | - | - | -
L_LACt2r: L lactate reversible transport via proton symport | H+ [extracellular space] + L-Lactate [extracellular space] -> H+ [cytosol] + L-Lactate [cytosol] | several | - | k141_27_1 | -
MANt2: D mannose transport in via proton symport | H+ [extracellular space] + D-Mannose [extracellular space] -> H+ [cytosol] + D-Mannose [cytosol] | several | - | k141_18_1 or k141_20_1 | -
NAt: Sodium transport (uniport) | Sodium [extracellular space] -> Sodium [cytosol] | several | - | k141_20_81 or k141_20_92 | -
NAt3_1: Sodium proton antiporter  HNA is 11 | H+ [extracellular space] + Sodium [cytosol] -> H+ [cytosol] + Sodium [extracellular space] | several | - | k141_23_223 or k141_35_98 or k141_54_87 | -
NH4t: Ammonia reversible transport | Ammonium [extracellular space] <-> Ammonium [cytosol] | several | - | k141_52_100 | -
NOt: NO transport (diffusion) | Nitric oxide [extracellular space] <-> Nitric oxide [cytosol] | several | - | - | -
OCDCEAt: Octadecenoate  n C181  transport in via uniport | Octadecenoate (n-C18:1) [extracellular space] <-> Octadecenoate (n-C18:1) [cytosol] | several | - | - | -
PHEMEt: Heme transport | Protoheme [extracellular space] <-> Protoheme [cytosol] | several | - | - | -
PIt2r: Phosphate reversible transport via symport | H+ [extracellular space] + Phosphate [extracellular space] -> H+ [cytosol] + Phosphate [cytosol] | several | - | k141_35_46 or k141_78_106 | -
PROt2r: L proline reversible transport via proton symport | H+ [extracellular space] + L-Proline [extracellular space] -> H+ [cytosol] + L-Proline [cytosol] | several | - | k141_10_58 | -
PROt4: Na+/Proline-L symporter | Sodium [extracellular space] + L-Proline [extracellular space] -> Sodium [cytosol] + L-Proline [cytosol] | several | - | k141_20_92 | -
PTRCORNt7: Putrescine/ornithine antiporter | Ornithine [cytosol] + Putrescine [extracellular space] <-> Ornithine [extracellular space] + Putrescine [cytosol] | several | - | - | -
SPMDt3i: Spermidine transport in via proton antiport | H+ [extracellular space] + Spermidine [cytosol] -> H+ [cytosol] + Spermidine [extracellular space] | several | - | - | -
SUCCt2r: Succinate transport via proton symport | H+ [extracellular space] + Succinate [extracellular space] -> H+ [cytosol] + Succinate [cytosol] | several | - | k141_8_466 | -
THYMt: Thymine reversible transport via facilated diffusion | Thymine [extracellular space] <-> Thymine [cytosol] | several | - | k141_73_3 | -
URAt: Uracil transport via facilated diffusion | Uracil [extracellular space] <-> Uracil [cytosol] | several | - | k141_73_3 or k141_75_88 | -
UREAt: Urea transport via facilitate diffusion | Urea [extracellular space] <-> Urea [cytosol] | several | - | k141_16_58 or k141_20_81 or k141_20_92 or k141_58_51 | -
XYLt: D xylose reversible transport | D-Xylose [extracellular space] <-> D-Xylose [cytosol] | several | - | k141_8_220 or k141_93_102 | -

Genes: k141_24_67, k141_67_290, k141_8_67, k141_67_69, k141_27_1, k141_107_148, k141_16_20, k141_24_62, k141_67_78, k141_20_81, k141_67_236, k141_16_58, k141_73_3, k141_97_256, k141_35_16, k141_52_93, k141_18_1, k141_20_1, k141_20_92, k141_23_223, k141_35_98, k141_54_87, k141_52_100, k141_35_46, k141_78_106, k141_10_58, k141_8_466, k141_75_88, k141_58_51, k141_8_220, k141_93_102